Riboflavin metabolism - Streptococcus pneumoniae 670-6B (serotype 6B)
KEGG pathway snb00740
Organism: Streptococcus pneumoniae 670-6B (serotype 6B) (Prokaryotes > Bacteria > Bacilli > Streptococcus)
Genes are placed on KEGG's reference pathway by orthology. The organism may not use every step.
Class: Metabolism > Metabolism of cofactors and vitamins

[Riboflavin biosynthesis, plants and bacteria, GTP => riboflavin/FMN/FAD (module M00125, complete in this genome)]
1. GTP => 2,5-Diamino-6-(5-phospho-D-ribosylamino)pyrimidin-4(3H)-one. GTP + 4 H2O <=> Formate + 2,5-Diamino-6-(5-phospho-D-ribosylamino)pyrimidin-4(3H)-one + 2 Orthophosphate (R00425, EC 3.5.4.25). Catalysed by 3,4-dihydroxy 2-butanone 4-phosphate synthase / GTP cyclohydrolase II: SP670_0254.
2. 2,5-Diamino-6-(5-phospho-D-ribosylamino)pyrimidin-4(3H)-one => 5-Amino-6-(5'-phosphoribosylamino)uracil. 2,5-Diamino-6-(5-phospho-D-ribosylamino)pyrimidin-4(3H)-one + H2O <=> 5-Amino-6-(5'-phosphoribosylamino)uracil + Ammonia (R03459, EC 3.5.4.26). Catalysed by diaminohydroxyphosphoribosylaminopyrimidine deaminase / 5-amino-6-(5-phosphoribosylamino)uracil reductase: ribD (SP670_0256).
3. 5-Amino-6-(5'-phosphoribosylamino)uracil => 5-Amino-6-(5'-phospho-D-ribitylamino)uracil. 5-Amino-6-(5'-phospho-D-ribitylamino)uracil + NADP+ <=> 5-Amino-6-(5'-phosphoribosylamino)uracil + NADPH + H+ (R03458, EC 1.1.1.193). Catalysed by diaminohydroxyphosphoribosylaminopyrimidine deaminase / 5-amino-6-(5-phosphoribosylamino)uracil reductase: ribD.
4. 5-Amino-6-(5'-phospho-D-ribitylamino)uracil => 5-Amino-6-(1-D-ribitylamino)uracil. 5-Amino-6-(5'-phospho-D-ribitylamino)uracil + H2O <=> 5-Amino-6-(1-D-ribitylamino)uracil + Orthophosphate (R07280, EC 3.1.3.104). Catalysed by 5-amino-6-(5-phospho-D-ribitylamino)uracil phosphatase: SP670_0359.
5. New starting compound: D-Ribulose 5-phosphate => L-3,4-Dihydroxybutan-2-one 4-phosphate. D-Ribulose 5-phosphate <=> L-3,4-Dihydroxybutan-2-one 4-phosphate + Formate (R07281, EC 4.1.99.12). Catalysed by 3,4-dihydroxy 2-butanone 4-phosphate synthase / GTP cyclohydrolase II: SP670_0254.
6. 5-Amino-6-(1-D-ribitylamino)uracil + L-3,4-Dihydroxybutan-2-one 4-phosphate => 6,7-Dimethyl-8-(D-ribityl)lumazine. 5-Amino-6-(1-D-ribitylamino)uracil + L-3,4-Dihydroxybutan-2-one 4-phosphate <=> 6,7-Dimethyl-8-(D-ribityl)lumazine + 2 H2O + Orthophosphate (R04457, EC 2.5.1.78). Catalysed by 6,7-dimethyl-8-ribityllumazine synthase: ribH (SP670_0253).
7. 6,7-Dimethyl-8-(D-ribityl)lumazine => Riboflavin. 2 6,7-Dimethyl-8-(D-ribityl)lumazine <=> Riboflavin + 5-Amino-6-(1-D-ribitylamino)uracil (R00066, EC 2.5.1.9). Catalysed by riboflavin synthase: ribE (SP670_0255).
8. Riboflavin => FMN. ATP + Riboflavin <=> ADP + FMN (R00549, EC 2.7.1.26). Catalysed by riboflavin kinase / FMN adenylyltransferase: ribF (SP670_1229).
9. FMN => FAD. ATP + FMN <=> Diphosphate + FAD (R00161, EC 2.7.7.2). Catalysed by riboflavin kinase / FMN adenylyltransferase: ribF.

[Further reactions]
  Dimethylallyl diphosphate => Dimethylallyl phosphate. Dimethylallyl diphosphate + H2O <=> Dimethylallyl phosphate + Orthophosphate (R12896, EC 3.6.1.-). Catalysed by ADP-ribose diphosphatase: SP670_1331.
  Prenol => Dimethylallyl phosphate. Prenol + ATP <=> Dimethylallyl phosphate + ADP (R12897, EC 2.7.1.-). Catalysed by hydroxyethylthiazole kinase: thiM (SP670_0766), SP670_0773.

[Compounds on the reference map, across all species]
FAD; GTP; FMN; D-Ribulose 5-phosphate; Dimethylallyl diphosphate; Riboflavin; Ribitol; Reduced riboflavin; 5-Amino-6-(5'-phosphoribosylamino)uracil; 2,5-Diamino-6-(5-phospho-D-ribosylamino)pyrimidin-4(3H)-one; FADH2; Prenol; Lumichrome; Reduced FMN; Dimethylbenzimidazole; 6,7-Dimethyl-8-(D-ribityl)lumazine; 5-Amino-6-(5'-phospho-D-ribitylamino)uracil; 5-Amino-6-(1-D-ribitylamino)uracil; 7-Hydroxy-6-methyl-8-ribityllumazine; L-3,4-Dihydroxybutan-2-one 4-phosphate; 2-Amino-5-formylamino-6-(5-phospho-D-ribosylamino)pyrimidin-4(3H)-one; 2,5-Diamino-6-(5-phospho-D-ribitylamino)pyrimidin-4(3H)-one; Dimethylallyl phosphate; Prenylated FMNH2

[Modules complete in this genome]
  Riboflavin biosynthesis, plants and bacteria, GTP => riboflavin/FMN/FAD (M00125)

[Related pathways]
  Pentose phosphate pathway; Pentose and glucuronate interconversions; Purine metabolism; Porphyrin metabolism; Terpenoid backbone biosynthesis
